SRR9275431.asm1 (Gibbons-Lab/2021_microbiome_course_data): Sterol Biosynthesis
Organism: an organism or community that the file does not name
4 reactions and 1 gene.
The model file names no subsystems; reactions are grouped by the subsystem or pathway that their identifiers have in BiGG, VMH, KEGG or MetaCyc, so a group may be only a fragment of its pathway.

1. Hydroxymethylglutaryl CoA reductase (HMGCOAR), EC 1.1.1.34
   Coenzyme A + R Mevalonate + 2 Nicotinamide adenine dinucleotide phosphate ⇌ 2 H+ + Hydroxymethylglutaryl CoA + 2 Nicotinamide adenine dinucleotide phosphate - reduced  (cytosol)

2. Mevalonate kinase  atp (MEVK1), EC 2.7.1.36
   ATP + R Mevalonate → R 5 Phosphomevalonate + ADP + H+  (cytosol)
   Genes: k141_80_83

3. Phosphomevalonate kinase (PMEVK), EC 2.7.4.2
   R 5 Phosphomevalonate + ATP → R 5 Diphosphomevalonate + ADP  (cytosol)

4. Diphosphomevalonate decarboxylase (DPMVD), EC 4.1.1.33
   R 5 Diphosphomevalonate + ATP → ADP + CO2 + Isopentenyl diphosphate + Phosphate  (cytosol)